A KEGG organism pathway
Organism: Denitrificimonas caeni (Prokaryotes > Bacteria > other Gammaproteobacteria > Denitrificimonas) (part 2 of 2)
The steps and any description are KEGG's general ones. This genome's genes are matched to them by orthology.

[Further reactions]
Oxaloacetate <=> Phosphoenolpyruvate. ATP + Oxaloacetate <=> ADP + Phosphoenolpyruvate + CO2 (R00341, EC 4.1.1.49). Catalysed by phosphoenolpyruvate carboxykinase (ATP): O6P33_03255.
(S)-Malate <=> Pyruvate + CO2. (S)-Malate + NADP+ <=> Pyruvate + CO2 + NADPH + H+ (R00216, EC 1.1.1.40). Catalysed by malate dehydrogenase (oxaloacetate-decarboxylating)(NADP+): O6P33_03345.
Benzyl alcohol <=> Benzaldehyde. Benzyl alcohol + NAD+ <=> Benzaldehyde + NADH + H+ (R01763, EC 1.1.1.90). Catalysed by aryl-alcohol dehydrogenase: O6P33_02015.
Nitrate <=> Nitrite. Nitrate + Hydroquinone <=> Nitrite + Quinone + H2O (R09497, EC 1.7.5.1). Catalysed by nitrate reductase / nitrite oxidoreductase, alpha subunit: O6P33_08900; nitrate reductase / nitrite oxidoreductase, beta subunit: narH; nitrate reductase gamma subunit: narI.
Thiosulfate <=> Tetrathionate. 2 Thiosulfate + 2 Ferricytochrome c <=> Tetrathionate + 2 Ferrocytochrome c (R00029, EC 1.8.2.2). Catalysed by thiosulfate dehydrogenase: O6P33_08520.
Thiosulfate <=> Sulfate. Thiosulfate + 5 H2O + 8 Ferricytochrome c <=> 2 Sulfate + 8 Ferrocytochrome c + 10 H+ (R10151). Catalysed by sulfur-oxidizing protein SoxY: O6P33_05975.
Acetaldehyde <=> Acetate. Acetaldehyde + NAD+ + H2O <=> Acetate + NADH + H+ (R00710, EC 1.2.1.3). Catalysed by aldehyde dehydrogenase (NAD+): O6P33_02010.
Acetaldehyde <=> Acetate. Acetaldehyde + NADP+ + H2O <=> Acetate + NADPH + H+ (R00711, EC 1.2.1.-). Catalysed by aldehyde dehydrogenase: O6P33_05985.
Succinate <=> Succinyl-CoA. Succinyl-CoA + Acetate <=> Acetyl-CoA + Succinate (R10343, EC 2.8.3.18). Catalysed by succinyl-CoA:acetate CoA-transferase: O6P33_03320.
(S)-Malate <=> Glyoxylate. (S)-Malate + CoA <=> Acetyl-CoA + H2O + Glyoxylate (R00472, EC 2.3.3.9). Catalysed by malate synthase: O6P33_03205.
Pyruvate <=> Phosphoenolpyruvate. ATP + Pyruvate <=> ADP + Phosphoenolpyruvate (R00200, EC 2.7.1.40). Catalysed by pyruvate kinase: pyk (O6P33_06965).
Pyruvate <=> Acetyl-CoA. Pyruvate + CoA + NAD+ <=> Acetyl-CoA + CO2 + NADH + H+ (R00209, EC 1.2.1.104). Catalysed by pyruvate dehydrogenase E1 component: aceE (O6P33_03905); dihydrolipoyl dehydrogenase: lpdA (O6P33_06710), O6P33_09670; pyruvate dehydrogenase E2 component (dihydrolipoyllysine-residue acetyltransferase): aceF (O6P33_03910).
Succinate semialdehyde <=> Succinate. Succinate semialdehyde + NAD+ + H2O <=> Succinate + NADH + H+ (R00713, EC 1.2.1.16). Catalysed by succinate-semialdehyde dehydrogenase / glutarate-semialdehyde dehydrogenase: gabD.
Succinate semialdehyde <=> Succinate. Succinate semialdehyde + NADP+ + H2O <=> Succinate + NADPH + H+ (R00714, EC 1.2.1.16, 1.2.1.79). Catalysed by succinate-semialdehyde dehydrogenase / glutarate-semialdehyde dehydrogenase: gabD.
L-Glutamate <=> 2-Oxoglutarate. L-Glutamate + NAD+ + H2O <=> 2-Oxoglutarate + Ammonia + NADH + H+ (R00243, EC 1.4.1.3). Catalysed by glutamate dehydrogenase (NAD(P)+): O6P33_12670.
2-Oxoglutarate <=> Succinyl-CoA. 2-Oxoglutarate + CoA + NAD+ <=> Succinyl-CoA + CO2 + NADH + H+ (R08549, EC 1.2.1.105). Catalysed by 2-oxoglutarate dehydrogenase E1 component: O6P33_06700; dihydrolipoyl dehydrogenase: lpdA, O6P33_09670; 2-oxoglutarate dehydrogenase E2 component (dihydrolipoamide succinyltransferase): odhB (O6P33_06705).
L-Glutamate <=> 4-Aminobutanoate. L-Glutamate <=> 4-Aminobutanoate + CO2 (R00261, EC 4.1.1.15). Catalysed by glutamate decarboxylase: O6P33_02525.
L-Glutamate <=> L-Glutamyl-tRNA(Glu). tRNA(Glu) + L-Glutamate + ATP <=> L-Glutamyl-tRNA(Glu) + Diphosphate + AMP (R05578, EC 6.1.1.17). Catalysed by glutamyl-tRNA synthetase: gltX (O6P33_08750).
L-Glutamyl-tRNA(Glu) <=> (S)-4-Amino-5-oxopentanoate. L-Glutamyl-tRNA(Glu) + NADPH + H+ <=> (S)-4-Amino-5-oxopentanoate + tRNA(Glu) + NADP+ (R04109, EC 1.2.1.70). Catalysed by glutamyl-tRNA reductase: hemA (O6P33_05385).
(S)-4-Amino-5-oxopentanoate <=> 5-Aminolevulinate. 5-Aminolevulinate <=> (S)-4-Amino-5-oxopentanoate (R02272, EC 5.4.3.8). Catalysed by glutamate-1-semialdehyde 2,1-aminomutase: hemL (O6P33_00105).
5-Aminolevulinate <=> Porphobilinogen. 2 5-Aminolevulinate <=> Porphobilinogen + 2 H2O (R00036, EC 4.2.1.24). Catalysed by porphobilinogen synthase: hemB (O6P33_03330).
Porphobilinogen <=> Hydroxymethylbilane. 4 Porphobilinogen + H2O <=> Hydroxymethylbilane + 4 Ammonia (R00084, EC 2.5.1.61). Catalysed by hydroxymethylbilane synthase: hemC (O6P33_00190).
Hydroxymethylbilane <=> Uroporphyrinogen III. Hydroxymethylbilane <=> Uroporphyrinogen III + H2O (R03165, EC 4.2.1.75). Catalysed by uroporphyrinogen-III synthase: O6P33_00195.
Uroporphyrinogen III <=> Precorrin 2. 2 S-Adenosyl-L-methionine + Uroporphyrinogen III <=> 2 S-Adenosyl-L-homocysteine + Precorrin 2 (R03194, EC 2.1.1.107). Catalysed by uroporphyrin-III C-methyltransferase / precorrin-2 dehydrogenase / sirohydrochlorin ferrochelatase: cysG (O6P33_10575); uroporphyrin-III C-methyltransferase: cobA (O6P33_01725), cobA (O6P33_06735); uroporphyrin-III C-methyltransferase: O6P33_00200.
Precorrin 2 <=> Sirohydrochlorin. Precorrin 2 + NAD+ <=> Sirohydrochlorin + NADH + H+ (R03947, EC 1.3.1.76). Catalysed by uroporphyrin-III C-methyltransferase / precorrin-2 dehydrogenase / sirohydrochlorin ferrochelatase: cysG.
Isocitrate <=> Glyoxylate. Isocitrate <=> Succinate + Glyoxylate (R00479, EC 4.1.3.1). Catalysed by isocitrate/methylisocitrate lyase: O6P33_08375.
3-Phospho-D-glycerate <=> 3-Phosphonooxypyruvate. 3-Phospho-D-glycerate + NAD+ <=> 3-Phosphonooxypyruvate + NADH + H+ (R01513, EC 1.1.1.95). Catalysed by D-3-phosphoglycerate dehydrogenase / 2-oxoglutarate reductase: serA (O6P33_02355).
D-Ribose 5-phosphate <=> 5-Phospho-alpha-D-ribose 1-diphosphate. ATP + D-Ribose 5-phosphate <=> AMP + 5-Phospho-alpha-D-ribose 1-diphosphate (R01049, EC 2.7.6.1). Catalysed by ribose-phosphate pyrophosphokinase: O6P33_05360.
Glutaconyl-1-CoA <=> Crotonoyl-CoA. Glutaconyl-1-CoA <=> Crotonoyl-CoA + CO2 (R03028, EC 1.3.8.6, 7.2.4.5). Catalysed by carboxybiotin decarboxylase: O6P33_10510.
L-Serine <=> O-Acetyl-L-serine. L-Serine + Acetyl-CoA <=> O-Acetyl-L-serine + CoA (R00586, EC 2.3.1.30). Catalysed by serine O-acetyltransferase: cysE (O6P33_06400).
Hydrogen sulfide + O-Acetyl-L-serine <=> Acetate + L-Cysteine. O-Acetyl-L-serine + Hydrogen sulfide <=> L-Cysteine + Acetate (R00897, EC 2.5.1.47). Catalysed by cysteine synthase: cysK (O6P33_04885).
L-Serine <=> 5,10-Methylenetetrahydromethanopterin. L-Serine + 5,6,7,8-Tetrahydromethanopterin <=> 5,10-Methylenetetrahydromethanopterin + Glycine + H2O (R09099, EC 2.1.2.1). Catalysed by glycine hydroxymethyltransferase: O6P33_11630.
2-Phospho-D-glycerate <=> 3-Phospho-D-glycerate (R01518, EC 5.4.2.12). Catalysed by 2,3-bisphosphoglycerate-independent phosphoglycerate mutase: gpmI (O6P33_01605).
alpha-D-Glucose 6-phosphate <=> beta-D-Fructose 6-phosphate (R02740, EC 5.3.1.9). Catalysed by glucose-6-phosphate isomerase: pgi.
4-Hydroxybenzoate <=> Phenol. 4-Hydroxybenzoate <=> Phenol + CO2 (R01238, EC 4.1.1.61). Catalysed by flavin prenyltransferase: ubiX (O6P33_03455).
4-Hydroxybenzoate <=> 4-Hydroxybenzoyl-CoA. 4-Hydroxybenzoyl-CoA + H2O <=> 4-Hydroxybenzoate + CoA (R01301, EC 3.1.2.23). Catalysed by 4-hydroxybenzoyl-CoA thioesterase: ybgC (O6P33_11860).
S-(Hydroxymethyl)glutathione <=> S-Formylglutathione. S-(Hydroxymethyl)glutathione + NAD+ <=> S-Formylglutathione + NADH + H+ (R06983, EC 1.1.1.284). Catalysed by S-(hydroxymethyl)glutathione dehydrogenase / alcohol dehydrogenase: O6P33_07110.
S-Formylglutathione <=> Formate. S-Formylglutathione + H2O <=> Formate + Glutathione (R00527, EC 3.1.2.12). Catalysed by S-formylglutathione hydrolase: fghA (O6P33_07115).
D-Gluconic acid <=> 2-Keto-D-gluconic acid. D-Gluconic acid + FAD <=> 2-Keto-D-gluconic acid + FADH2 (R01741, EC 1.1.99.3). Catalysed by gluconate 2-dehydrogenase gamma chain: O6P33_02840.
L-Aspartate 4-semialdehyde <=> (2S,4S)-4-Hydroxy-2,3,4,5-tetrahydrodipicolinate. L-Aspartate 4-semialdehyde + Pyruvate <=> (2S,4S)-4-Hydroxy-2,3,4,5-tetrahydrodipicolinate + H2O (R10147, EC 4.3.3.7). Catalysed by 4-hydroxy-tetrahydrodipicolinate synthase: dapA (O6P33_07045).
3-Hydroxypimeloyl-CoA <=> 3-Oxopimeloyl-CoA. 3-Hydroxypimeloyl-CoA + NAD+ <=> 3-Oxopimeloyl-CoA + NADH + H+ (R05305, EC 1.1.1.35). Catalysed by 3-hydroxyacyl-CoA dehydrogenase / enoyl-CoA hydratase / 3-hydroxybutyryl-CoA epimerase / enoyl-CoA isomerase: fadB.
3-Oxopimeloyl-CoA <=> Glutaryl-CoA. 3-Oxopimeloyl-CoA + CoA <=> Glutaryl-CoA + Acetyl-CoA (R05586, EC 2.3.1.16). Catalysed by acetyl-CoA acyltransferase: fadA.
Ammonia <=> L-Glutamine. ATP + L-Glutamate + Ammonia <=> ADP + Orthophosphate + L-Glutamine (R00253, EC 6.3.1.2). Catalysed by glutamine synthetase: glnA (O6P33_00285).
3'-Phosphoadenylyl sulfate <=> Adenylyl sulfate. 3'-Phosphoadenylyl sulfate + H2O <=> Adenylyl sulfate + Orthophosphate (R00508, EC 3.1.3.7). Catalysed by 3'(2'), 5'-bisphosphate nucleotidase: cysQ (O6P33_02940).
O-Succinyl-L-homoserine + Hydrogen sulfide <=> L-Homocysteine + Succinate (R01288, EC 2.5.1.-). Catalysed by O-succinylhomoserine sulfhydrylase: O6P33_09055.
Hydrogen sulfide <=> Polysulfide. n Hydrogen sulfide + n Quinone <=> Polysulfide + n Hydroquinone (R10152, EC 1.8.5.4). Catalysed by sulfide:quinone oxidoreductase: O6P33_02965, O6P33_07820.
Thiosulfate <=> Sulfite. Thiosulfate + Cyanide ion <=> Sulfite + Thiocyanate (R01931, EC 2.8.1.1). Catalysed by thiosulfate sulfurtransferase: glpE (O6P33_00355).
Thiosulfate <=> Tetrathionate. Tetrathionate + 2 e- <=> 2 Thiosulfate (R10150). Catalysed by tetrathionate reductase subunit A: O6P33_08935; tetrathionate reductase subunit B: O6P33_08945.
Carbamoyl phosphate <=> Ammonia + CO2. ATP + Ammonia + HCO3- <=> ADP + Carbamoyl phosphate + H2O (R00150, EC 2.7.2.2). Catalysed by carbamate kinase: arcC (O6P33_11065).
D-Glucose 1-phosphate <=> UDP-glucose. UTP + D-Glucose 1-phosphate <=> Diphosphate + UDP-glucose (R00289, EC 2.7.7.9). Catalysed by UTP--glucose-1-phosphate uridylyltransferase: galU (O6P33_08565).
UDP-glucose <=> UDP-glucuronate. UDP-glucose + H2O + 2 NAD+ <=> UDP-glucuronate + 2 NADH + 2 H+ (R00286, EC 1.1.1.22). Catalysed by UDPglucose 6-dehydrogenase: O6P33_12045.
O-Phospho-L-serine <=> L-Serine. O-Phospho-L-serine + H2O <=> L-Serine + Orthophosphate (R00582, EC 3.1.3.3). Catalysed by phosphoserine phosphatase: serB (O6P33_12685); phosphoserine / homoserine phosphotransferase: thrH (O6P33_10300).
Ethanol <=> Acetaldehyde. Ethanol + NAD+ <=> Acetaldehyde + NADH + H+ (R00754, EC 1.1.1.1). Catalysed by S-(hydroxymethyl)glutathione dehydrogenase / alcohol dehydrogenase: O6P33_07110; alcohol dehydrogenase: O6P33_11875.
D-Fructose 1-phosphate <=> Glycerone phosphate. D-Fructose 1-phosphate <=> Glycerone phosphate + D-Glyceraldehyde (R02568, EC 4.1.2.13). Catalysed by fructose-bisphosphate aldolase, class II: fba.
D-Glucose 1-phosphate <=> alpha-D-Glucose 6-phosphate (R00959, EC 5.4.2.2). Catalysed by phosphoglucomutase: O6P33_11990; phosphomannomutase / phosphoglucomutase: O6P33_01100.
Pyridoxamine <=> Pyridoxal. Pyridoxamine + H2O + Oxygen <=> Pyridoxal + Ammonia + Hydrogen peroxide (R01710, EC 1.4.3.5). Catalysed by pyridoxamine 5'-phosphate oxidase: pdxH (O6P33_09200).
Pyridoxine <=> Pyridoxal. Pyridoxine + Oxygen <=> Pyridoxal + Hydrogen peroxide (R01711, EC 1.4.3.5). Catalysed by pyridoxamine 5'-phosphate oxidase: pdxH.
L-Homoserine <=> O-Phospho-L-homoserine. ATP + L-Homoserine <=> ADP + O-Phospho-L-homoserine (R01771, EC 2.7.1.39). Catalysed by phosphoserine / homoserine phosphotransferase: thrH.
O-Phospho-L-homoserine <=> L-Threonine. O-Phospho-L-homoserine + H2O <=> L-Threonine + Orthophosphate (R01466, EC 4.2.3.1). Catalysed by threonine synthase: thrC (O6P33_04685).
L-Homoserine <=> L-Aspartate 4-semialdehyde. L-Homoserine + NAD+ <=> L-Aspartate 4-semialdehyde + NADH + H+ (R01773, EC 1.1.1.3). Catalysed by homoserine dehydrogenase: O6P33_04680.
L-Homoserine <=> L-Aspartate 4-semialdehyde. L-Homoserine + NADP+ <=> L-Aspartate 4-semialdehyde + NADPH + H+ (R01775, EC 1.1.1.3). Catalysed by homoserine dehydrogenase: O6P33_04680.
L-Homoserine <=> O-Succinyl-L-homoserine. Succinyl-CoA + L-Homoserine <=> CoA + O-Succinyl-L-homoserine (R01777, EC 2.3.1.46). Catalysed by homoserine O-acetyltransferase/O-succinyltransferase: O6P33_03690.
LL-2,6-Diaminoheptanedioate <=> meso-2,6-Diaminoheptanedioate (R02735, EC 5.1.1.7). Catalysed by diaminopimelate epimerase: O6P33_00125.
meso-2,6-Diaminoheptanedioate <=> L-Lysine. meso-2,6-Diaminoheptanedioate <=> L-Lysine + CO2 (R00451, EC 4.1.1.20). Catalysed by diaminopimelate decarboxylase: lysA (O6P33_00130).
2-Carboxy-2,5-dihydro-5-oxofuran-2-acetate <=> 2-Oxo-2,3-dihydrofuran-5-acetate. 2-Carboxy-2,5-dihydro-5-oxofuran-2-acetate <=> 2-Oxo-2,3-dihydrofuran-5-acetate + CO2 (R03470, EC 4.1.1.44). Catalysed by 4-carboxymuconolactone decarboxylase: O6P33_06820.
7-Methyl-3-oxo-6-octenoyl-CoA <=> 5-Methylhex-4-enoyl-CoA + Acetyl-CoA. 7-Methyl-3-oxo-6-octenoyl-CoA + CoA <=> 5-Methylhex-4-enoyl-CoA + Acetyl-CoA (R08091, EC 2.3.1.16). Catalysed by acetyl-CoA acyltransferase: fadA.
(2E)-5-Methylhexa-2,4-dienoyl-CoA <=> 3-Hydroxy-5-methylhex-4-enoyl-CoA. (2E)-5-Methylhexa-2,4-dienoyl-CoA + H2O <=> 3-Hydroxy-5-methylhex-4-enoyl-CoA (R08093, EC 4.2.1.17). Catalysed by 3-hydroxyacyl-CoA dehydrogenase / enoyl-CoA hydratase / 3-hydroxybutyryl-CoA epimerase / enoyl-CoA isomerase: fadB.
3-Hydroxy-5-methylhex-4-enoyl-CoA <=> 5-Methyl-3-oxo-4-hexenoyl-CoA. 3-Hydroxy-5-methylhex-4-enoyl-CoA + NAD+ <=> 5-Methyl-3-oxo-4-hexenoyl-CoA + NADH + H+ (R08094, EC 1.1.1.35). Catalysed by 3-hydroxyacyl-CoA dehydrogenase / enoyl-CoA hydratase / 3-hydroxybutyryl-CoA epimerase / enoyl-CoA isomerase: fadB.
5-Methyl-3-oxo-4-hexenoyl-CoA <=> 3-Methylcrotonyl-CoA. 5-Methyl-3-oxo-4-hexenoyl-CoA + CoA <=> 3-Methylcrotonyl-CoA + Acetyl-CoA (R08095, EC 2.3.1.16). Catalysed by acetyl-CoA acyltransferase: fadA.
O-Phospho-L-serine <=> 3-Phosphonooxypyruvate. O-Phospho-L-serine + 2-Oxoglutarate <=> 3-Phosphonooxypyruvate + L-Glutamate (R04173, EC 2.6.1.52). Catalysed by phosphoserine aminotransferase: serC (O6P33_08670).
2,3,4,5-Tetrahydrodipicolinate <=> (2S,4S)-4-Hydroxy-2,3,4,5-tetrahydrodipicolinate. 2,3,4,5-Tetrahydrodipicolinate + NAD+ + H2O <=> (2S,4S)-4-Hydroxy-2,3,4,5-tetrahydrodipicolinate + NADH + H+ (R04198, EC 1.17.1.8). Catalysed by 4-hydroxy-tetrahydrodipicolinate reductase: dapB (O6P33_12475).
2,3,4,5-Tetrahydrodipicolinate <=> (2S,4S)-4-Hydroxy-2,3,4,5-tetrahydrodipicolinate. 2,3,4,5-Tetrahydrodipicolinate + NADP+ + H2O <=> (2S,4S)-4-Hydroxy-2,3,4,5-tetrahydrodipicolinate + NADPH + H+ (R04199, EC 1.17.1.8). Catalysed by 4-hydroxy-tetrahydrodipicolinate reductase: dapB.
2,3,4,5-Tetrahydrodipicolinate <=> N-Succinyl-2-L-amino-6-oxoheptanedioate. Succinyl-CoA + 2,3,4,5-Tetrahydrodipicolinate + H2O <=> CoA + N-Succinyl-2-L-amino-6-oxoheptanedioate (R04365, EC 2.3.1.117). Catalysed by 2,3,4,5-tetrahydropyridine-2,6-dicarboxylate N-succinyltransferase: O6P33_05660.
Ethanol <=> Acetaldehyde. Ethanol + 2 Ferricytochrome c <=> 2 Ferrocytochrome c + Acetaldehyde + 2 H+ (R05198, EC 1.1.2.8). Catalysed by alcohol dehydrogenase (cytochrome c): exaA (O6P33_05965).
2-Chloroethanol <=> Chloroacetaldehyde. 2-Chloroethanol + 2 Ferricytochrome c <=> Chloroacetaldehyde + 2 Ferrocytochrome c + 2 H+ (R05285, EC 1.1.2.8). Catalysed by alcohol dehydrogenase (cytochrome c): exaA.
Chloroacetaldehyde <=> Chloroacetic acid. Chloroacetaldehyde + NAD+ + H2O <=> Chloroacetic acid + NADH + H+ (R05286, EC 1.2.1.3). Catalysed by aldehyde dehydrogenase (NAD+): O6P33_02010.
trans-3-Chloro-2-propene-1-ol <=> trans-3-Chloroallyl aldehyde. trans-3-Chloro-2-propene-1-ol + NAD+ <=> trans-3-Chloroallyl aldehyde + NADH + H+ (R05233, EC 1.1.1.1). Catalysed by S-(hydroxymethyl)glutathione dehydrogenase / alcohol dehydrogenase: O6P33_07110; alcohol dehydrogenase: O6P33_11875.
trans-3-Chloroallyl aldehyde <=> trans-3-Chloroacrylic acid. trans-3-Chloroallyl aldehyde + H2O <=> trans-3-Chloroacrylic acid + 2 H+ (R05237, EC 1.2.1.3). Catalysed by aldehyde dehydrogenase (NAD+): O6P33_02010.
cis-3-Chloro-2-propene-1-ol <=> cis-3-Chloroallyl aldehyde. cis-3-Chloro-2-propene-1-ol + NAD+ <=> cis-3-Chloroallyl aldehyde + NADH + H+ (R05234, EC 1.1.1.1). Catalysed by S-(hydroxymethyl)glutathione dehydrogenase / alcohol dehydrogenase: O6P33_07110; alcohol dehydrogenase: O6P33_11875.
cis-3-Chloroallyl aldehyde <=> cis-3-Chloroacrylic acid. cis-3-Chloroallyl aldehyde + H2O <=> cis-3-Chloroacrylic acid + 2 H+ (R05238, EC 1.2.1.3). Catalysed by aldehyde dehydrogenase (NAD+): O6P33_02010.
Benzoylacetyl-CoA <=> Benzoyl-CoA. Benzoylacetyl-CoA + CoA <=> Benzoyl-CoA + Acetyl-CoA (R05506, EC 2.3.1.16). Catalysed by acetyl-CoA acyltransferase: fadA.
Trimethylamine N-oxide <=> Trimethylamine. Trimethylamine + NADPH + H+ + Oxygen <=> Trimethylamine N-oxide + NADP+ + H2O (R05623, EC 1.14.13.148). Catalysed by trimethylamine monooxygenase: O6P33_02530.
1-Hydroxymethylnaphthalene <=> 1-Naphthaldehyde. 1-Hydroxymethylnaphthalene + NAD+ <=> 1-Naphthaldehyde + NADH + H+ (R06917, EC 1.1.1.1). Catalysed by S-(hydroxymethyl)glutathione dehydrogenase / alcohol dehydrogenase: O6P33_07110; alcohol dehydrogenase: O6P33_11875.
(2-Naphthyl)methanol <=> 2-Naphthaldehyde. (2-Naphthyl)methanol + NAD+ <=> 2-Naphthaldehyde + NADH + H+ (R06927, EC 1.1.1.1). Catalysed by S-(hydroxymethyl)glutathione dehydrogenase / alcohol dehydrogenase: O6P33_07110; alcohol dehydrogenase: O6P33_11875.
Trinitrotoluene <=> 4-Hydroxylamino-2,6-dinitrotoluene. Trinitrotoluene + 2 NADPH + 2 H+ <=> 4-Hydroxylamino-2,6-dinitrotoluene + 2 NADP+ + H2O (R08014, EC 1.-.-.-). Catalysed by nitroreductase / dihydropteridine reductase: nfsB (O6P33_02560); N-ethylmaleimide reductase: O6P33_00360.
Trinitrotoluene <=> 4-Hydroxylamino-2,6-dinitrotoluene. Trinitrotoluene + 2 NADH + 2 H+ <=> 4-Hydroxylamino-2,6-dinitrotoluene + 2 NAD+ + H2O (R08017, EC 1.-.-.-). Catalysed by nitroreductase / dihydropteridine reductase: nfsB; N-ethylmaleimide reductase: O6P33_00360.
Trinitrotoluene <=> 2-Hydroxylamino-4,6-dinitrotoluene. Trinitrotoluene + 2 NADH + 2 H+ <=> 2-Hydroxylamino-4,6-dinitrotoluene + 2 NAD+ + H2O (R08042, EC 1.-.-.-). Catalysed by nitroreductase / dihydropteridine reductase: nfsB; N-ethylmaleimide reductase: O6P33_00360.
3,24-Dioxocholest-4-en-26-oyl-CoA <=> 3-Oxochol-4-en-24-oyl-CoA. 3,24-Dioxocholest-4-en-26-oyl-CoA + CoA <=> 3-Oxochol-4-en-24-oyl-CoA + Propanoyl-CoA (R13467, EC 2.3.1.16). Catalysed by acetyl-CoA acyltransferase: fadA.
3,22-Dioxochol-4-en-24-oyl-CoA <=> 3-Oxopregnene-20-carboxyl-CoA. 3,22-Dioxochol-4-en-24-oyl-CoA + CoA <=> 3-Oxopregnene-20-carboxyl-CoA + Acetyl-CoA (R13471, EC 2.3.1.16). Catalysed by acetyl-CoA acyltransferase: fadA.
3-[(3aS,4S,5R,7aS)-5-Hydroxy-7a-methyl-1-oxooctahydro-1H-inden-4-yl]-3-oxopropanoyl-CoA <=> (3aS,4S,5R,7aS)-5-Hydroxy-7a-methyl-1-oxooctahydro-1H-indene-4-carboxyl-CoA + Acetyl-CoA. 3-[(3aS,4S,5R,7aS)-5-Hydroxy-7a-methyl-1-oxooctahydro-1H-inden-4-yl]-3-oxopropanoyl-CoA + CoA <=> (3aS,4S,5R,7aS)-5-Hydroxy-7a-methyl-1-oxooctahydro-1H-indene-4-carboxyl-CoA + Acetyl-CoA (R13479, EC 2.3.1.16). Catalysed by acetyl-CoA acyltransferase: fadA.
9-Carboxy-6-methyl-3,7-dioxononanoyl-CoA <=> 7-Carboxy-4-methyl-5-oxoheptanoyl-CoA. 9-Carboxy-6-methyl-3,7-dioxononanoyl-CoA + CoA <=> 7-Carboxy-4-methyl-5-oxoheptanoyl-CoA + Acetyl-CoA (R13483, EC 2.3.1.16). Catalysed by acetyl-CoA acyltransferase: fadA.

[Other genes on the map]
fdx (O6P33_06435): ISC system 2Fe-2S type ferredoxin [K04755]

Name of this pathway: Microbial metabolism in diverse environments - Denitrificimonas caeni
KEGG pathway dce01120

[Modules complete in this genome]
Ectoine biosynthesis, aspartate => ectoine (M00033)
Pentose phosphate pathway, non-oxidative phase, fructose-6P => ribose-5P (M00007)
Phosphate acetyltransferase-acetate kinase pathway, acetyl-CoA => acetate (M00579)
Methylcitrate cycle (M00982)
